4-aminobutanoate degradation I in Nostoc punctiforme
Subsystem of Nostoc-punctiforme (paromita98/RECONSTRUCTION-OF-GENOME-SCALE-METABOLIC-MODEL), a genome-scale metabolic model of Nostoc punctiforme. It holds 3 reactions and 4 genes.

- 2-Oxoglutarate + beta-Alanine <=> L-Glutamate + 3-Oxopropanoate in the cytosol. beta-alanine:2-oxoglutarate aminotransferase (EC 2.6.1.19), no gene assigned. KEGG R00908; MetaNetX MNXR95862.
- 2-Oxoglutarate + GABA <=> L-Glutamate + 4-Oxobutanoate in the cytosol. 4-Aminobutanoate:2-oxoglutarate aminotransferase (EC 2.6.1.19), encoded by NC_010628_1_6144831_6143620. KEGG R01648; MetaNetX MNXR95186.
- H2O + NAD + 4-Oxobutanoate => 2 H+ + NADH + Succinate in the cytosol. Succinate-semialdehyde:NAD+ oxidoreductase (EC 1.2.1.16), encoded by NC_010628_1_1438400_1439887 or NC_010628_1_5750450_5749089 or NC_010628_1_6551287_6552795. KEGG R00713; MetaNetX MNXR104540.

Genes: NC_010628_1_1438400_1439887, NC_010628_1_5750450_5749089, NC_010628_1_6551287_6552795, NC_010628_1_6144831_6143620